One subsystem of AGORA2 Escherichia coli KTE224, a genome-scale metabolic model of Escherichia coli KTE224, version 2.01: 15 reactions and 22 genes.

reaction | equation | compartment | EC | gene rule | PMID
galactose-6-phosphate isomerase | 6-Phospho-D-galactose <-> D-Tagatose 6-phosphate | cytosol | 5.3.1.26 | WP_000151721.1 or A17M_RS23600 | -
Galactitol-1-phosphate dehydrogenase | Galactitol 1-phosphate + Nicotinamide adenine dinucleotide <-> proton + Nicotinamide adenine dinucleotide - reduced + D-Tagatose 6-phosphate | cytosol | 1.1.1.251 | (WP_000844241.1 or A17M_RS09370) or (WP_000844241.1 or A17M_RS09370) | -
galactonate dehydratase | D-Galactonate -> 2-Dehydro-3-deoxy-D-galactonate + Water | cytosol | 4.2.1.6 | A17M_RS00905 or A17M_RS00905 | -
2-dehydro-3-deoxygalactonokinase | 2-Dehydro-3-deoxy-D-galactonate + ATP -> 2-Dehydro-3-deoxy-D-galactonate 6-phosphate + ADP + proton | cytosol | 2.7.1.58 | A17M_RS00115 or A17M_RS00895 | -
2-dehydro-3-deoxy-6-phosphogalactonate aldolase | 2-Dehydro-3-deoxy-D-galactonate 6-phosphate <-> Glyceraldehyde 3-phosphate + Pyruvate | cytosol | 4.1.2.21 | (A17M_RS00900 or A17M_RS00120) or A17M_RS04035 | -
Tagatose-bisphosphate aldolase | D-Tagatose 1,6-biphosphate <-> Dihydroxyacetone phosphate + Glyceraldehyde 3-phosphate | cytosol | 4.1.2.40 | A17M_RS03675 | -
galactitol-1-phosphate:NAD+ oxidoreductase | Galactitol 1-phosphate + Nicotinamide adenine dinucleotide <-> L-Tagatose 6-phosphate + Nicotinamide adenine dinucleotide - reduced | cytosol | - | A17M_RS09370 or WP_000844241.1 | -
3-Ketolactose galactohydrolase | 3-Ketolactose + Water <-> 3-Keto-beta-D-galactose + beta D-glucose | cytosol | - | A17M_RS18295 | -
b-galactosidase | Water + Lactose -> D-Galactose + D-glucose | cytosol | 3.2.1.23 | A17M_RS18295 or A17M_RS18295 | -
Galactokinase | ATP + D-Galactose -> ADP + D-galactopyranose 1-phosphate + proton | cytosol | 2.7.1.6 | A17M_RS16385 or WP_001546546.1 | -
Galactose-1-Phosphate Uridylyltransferase | D-galactopyranose 1-phosphate + proton + UTP <-> Diphosphate + UDP-D-galactose(2-) | cytosol | 2.7.7.10, 2.7.7.64 | WP_000191520.1 or A17M_RS16380 | -
UDPglucose 4-Epimerase | UDPglucose <-> UDP-D-galactose(2-) | cytosol | 5.1.3.2 | WP_001265443.1 or A17M_RS16375 | -
UDPglucose-Hexose-1-Phosphate Uridylyltransferase | D-galactopyranose 1-phosphate + UDPglucose <-> D-Glucose 1-phosphate + UDP-D-galactose(2-) | cytosol | 2.7.7.12 | - | -
UTP-Glucose-1-Phosphate Uridylyltransferase | D-Glucose 1-phosphate + proton + UTP <-> Diphosphate + UDPglucose | cytosol | 2.7.7.9 | A17M_RS13440 or A17M_RS09580 or WP_000718995.1 | -
1,4-Lactone hydroxyacylhydrolase | 1,4-Lactone + Water <-> 4-Hydroxyacid + proton | cytosol | - | WP_000635528.1 | -

Subsystem: Galactose metabolism